One subsystem of Saccharomyces cerevisiae_ActSeekN--2459.900716071449-2881.031673918169 (SandraCastilloPriego/CarveFungi), a genome-scale metabolic model of Saccharomyces cerevisiae: 7 reactions and 8 genes.
The model file names no subsystems; reactions are grouped by the subsystem or pathway that their identifiers have in BiGG, VMH, KEGG or MetaCyc, so a group may be only a fragment of its pathway.

- 3-hexaprenyl-4,5-dihydroxybenzoate + S-adenosyl-L-methionine zwitterion -> 3-hexaprenyl-4-hydroxy-5-methoxybenzoate + S-adenosyl-L-homocysteine zwitterion + H+ in the mitochondrion. S-adenosyl-L-methionine:3-hexaprenyl-4.5-dihydroxylate O-methyltransferase (2.1.1.114)_1, no gene assigned.
- 3-hexaprenyl-4-hydroxy-5-methoxybenzoate -> 2-hexaprenyl-6-methoxyphenol + CO2 in the mitochondrion. carboxy lyase (4.1.1.130)_1, encoded by NP_010490.1.
- 2-Hexaprenyl-6-methoxy-1,4-benzoquinone + S-adenosyl-L-methionine zwitterion -> 2-hexaprenyl-6-methoxy-3-methyl-1,4-benzoquinone + S-adenosyl-L-homocysteine zwitterion + H+ in the mitochondrion. (2.1.1.201)_1, encoded by NP_013597.1.
- 2-hexaprenyl-6-methoxy-3-methyl-1,4-benzoquinone + H+ + NADPH(4-) + dioxygen -> 2-hexaprenyl-5-hydroxy-6-methoxy-3-methyl-1,4-benzoquinone + H2O + NADP(3-) in the mitochondrion. 2-hexaprenyl-3-methyl-6-methoxy-1.4-benzoquinone.acceptor:oxygen oxidoreductase (5-hydroxylating) (1.14.99.60)_1, encoded by NP_014768.2.
- 2-hexaprenyl-5-hydroxy-6-methoxy-3-methyl-1,4-benzoquinone + S-adenosyl-L-methionine zwitterion -> S-adenosyl-L-homocysteine zwitterion + ubiquinol-6 in the mitochondrion. S-adenosyl-L-methionine:2-hexaprenyl-3-methyl-5-hydroxy-6-methoxy-1.4-benzoquinone 3-O-methyltransferase (2.1.1.64)_1, encoded by NP_014545.2.
- 4-hydroxybenzoate + all-trans-hexaprenyl diphosphate -> 3-hexaprenyl-4-aminobenzoate + diphosphate(3-) in the mitochondrion. all-trans-hexaprenyl diphosphate:4-hydroxybenzoate hexaprenyltransferase (2.5.1.39)_1, no gene assigned.
- 3-(4-hydroxyphenyl)pyruvate + L-glutamate <-> 2-oxoglutarate + L-tyrosine zwitterion in the cytosol. L-tyrosine:2-oxoglutarate aminotransferase (2.6.1.1|2.6.1.5|2.6.1.9|2.6.1.57)_1, encoded by NP_013127.2 or NP_012150.1 or NP_011079.3 or NP_012005.1.

Genes: NP_014768.2, NP_013597.1, NP_014545.2, NP_013127.2, NP_012150.1, NP_011079.3, NP_012005.1, NP_010490.1

Subsystem: Ubiquinone and other terpenoid-quinone biosynthesis